Transport, extracellular in an organism or community that the file does not name
Subsystem of iCTH665 (maranasgroup/iCTH669), a genome-scale metabolic model of an organism or community that the file does not name. It holds 8 reactions and 15 genes.
The model file names no subsystems; reactions are grouped by the subsystem or pathway that their identifiers have in BiGG, VMH, KEGG or MetaCyc, so a group may be only a fragment of its pathway.

reaction | equation | compartment | EC | gene rule | PMID
H2Ot: H2O transport via diffusion | H2O_e [extracellular space] <-> H2O_c [cytosol] | several | - | - | -
ATPS: ATPase | ATP_c [cytosol] + H2O_c [cytosol] + H plus c [cytosol] -> ADP_c [cytosol] + 2 H plus e [extracellular space] + Phosphate_c [cytosol] | several | 3.6.1.3, 3.6.1.5, 3.6.1.8, 3.6.1.15, 7.1.2.2 | GenBank_ATP_synthase_F1,_alpha_subunit_Clo1313_0193 or GenBank_ATP_synthase_F1,_beta_subunit_Clo1313_0195 or GenBank_H+transporting_two__sector_ATPase_alpha/beta_subunit_central_region_Clo1313_2940 or GenBank_V__type_ATPase_116_kDa_subunit_Clo1313_2935 or GenBank_H+transporting_two__sector_ATPase_E_subunit_Clo1313_2937 or GenBank_H+transporting_two__sector_ATPase_alpha/beta_subunit_central_region_Clo1313_2941 or GenBank_non__canonical_purine_NTP_pyrophosphatase,_rdgB/HAM1_family_Clo1313_2044 or GenBank_hypothetical_protein_Clo1313_2934 or GenBank_ATPase_associated_with_various_cellular_activities_AAA_3_Clo1313_1159 or GenBank_GTP__binding_protein_YchF_Clo1313_1342 or GenBank_ATPase_associated_with_various_cellular_activities_AAA_3_Clo1313_1076 or GenBank_AAA_ATPase_central_domain_protein_Clo1313_2950 or GenBank_ATPase_associated_with_various_cellular_activities_AAA_3_Clo1313_1976 | -
CITt2: Citrate reversible transport via abc system | ATP_c [cytosol] + Citrate_c [extracellular space] + H2O_c [cytosol] <-> ADP_c [cytosol] + Citrate_c [cytosol] + H plus c [cytosol] + Phosphate_c [cytosol] | several | - | GenBank_Citrate_transporter_Clo1313_0682 | -
CO2t: CO2 transporter via diffusion | CO2_e [extracellular space] <-> CO2_c [cytosol] | several | - | - | -
IBUTOHt: Isobutyl alcohol transport extracellular | Isobutyl alcohol c [cytosol] <-> Isobutyl alcohol e [extracellular space] | several | - | - | -
XYLTt: Xylitol transport via passive diffusion | Xylitol_e [extracellular space] <-> Xylitol_c [cytosol] | several | - | - | -
ETOHt: Ethanol transport via diffusion | Ethanol_c [cytosol] <-> Ethanol_e [extracellular space] | several | - | - | -
CAt7r: sodium/calcium antiport | Ca2 plus e [extracellular space] + Na plus c [cytosol] <-> Ca2 plus c [cytosol] + Na plus e [extracellular space] | several | - | GenBank_sodium/calcium_exchanger_membrane_region_Clo1313_0724 | -

Genes: GenBank_ATP_synthase_F1,_alpha_subunit_Clo1313_0193, GenBank_ATP_synthase_F1,_beta_subunit_Clo1313_0195, GenBank_H+transporting_two__sector_ATPase_alpha/beta_subunit_central_region_Clo1313_2940, GenBank_V__type_ATPase_116_kDa_subunit_Clo1313_2935, GenBank_H+transporting_two__sector_ATPase_E_subunit_Clo1313_2937, GenBank_H+transporting_two__sector_ATPase_alpha/beta_subunit_central_region_Clo1313_2941, GenBank_non__canonical_purine_NTP_pyrophosphatase,_rdgB/HAM1_family_Clo1313_2044, GenBank_hypothetical_protein_Clo1313_2934, GenBank_ATPase_associated_with_various_cellular_activities_AAA_3_Clo1313_1159, GenBank_GTP__binding_protein_YchF_Clo1313_1342, GenBank_ATPase_associated_with_various_cellular_activities_AAA_3_Clo1313_1076, GenBank_AAA_ATPase_central_domain_protein_Clo1313_2950, GenBank_ATPase_associated_with_various_cellular_activities_AAA_3_Clo1313_1976, GenBank_Citrate_transporter_Clo1313_0682, GenBank_sodium/calcium_exchanger_membrane_region_Clo1313_0724